One subsystem of Prokaryote_Universal (emmamglass/reconstructor), a genome-scale metabolic model of an organism or community that the file does not name: 12 reactions.
The model file names no subsystems; reactions are grouped by the subsystem or pathway that their identifiers have in BiGG, VMH, KEGG or MetaCyc, so a group may be only a fragment of its pathway.

1. Raucaffrinoline:Nadp+ Oxidoreductase, EC 1.1.1.317
   NADP + (17R,20alpha,21beta)-1,2-didehydro-1-demethyl-19-hydroxy-21-methyl-18-norajmalan-17-yl acetate <-> NADPH + H+ + (17R,20alpha,21beta)-1,2-didehydro-1-demethyl-17-(acetyloxy)-21-methyl-18-norajmalan-19-al  (cytosol)

2. 10-deoxysarpagine,NADPH:oxygen oxidoreductase (10-hydroxylating), EC 1.14.13.91
   O2 + H+ + Sarpagan-17-ol + NADH-P-OR-NOP <-> H2O + Sarpagine + NAD(P)+  (cytosol)

3. 10-deoxysarpagine,NADPH:oxygen oxidoreductase (10-hydroxylating), EC 1.14.13.91
   O2 + H+ + Sarpagan-17-ol + NADH-P-OR-NOP <-> H2O + Sarpagine + NAD(P)+  (cytosol)

4. 10-deoxysarpagine,NADPH:oxygen oxidoreductase (10-hydroxylating), EC 1.14.13.91
   NADH + O2 + H+ + Sarpagan-17-ol <-> H2O + NAD + Sarpagine  (cytosol)

5. 10-deoxysarpagine,NADPH:oxygen oxidoreductase (10-hydroxylating), EC 1.14.13.91
   NADH + O2 + H+ + Sarpagan-17-ol <-> H2O + NAD + Sarpagine  (cytosol)

6. rxn42107_c, EC 1.14.14.136
   O2 + Sarpagan-17-ol + Red-NADPH-Hemoprotein-Reductases <-> H2O + H+ + Sarpagine + Flavin  (cytosol)

7. rxn41250_c, EC 1.14.14.104
   O2 + Vinorine + Red-NADPH-Hemoprotein-Reductases <-> H2O + H+ + Vomilenine + Flavin  (cytosol)

8. Udpg:Vomilenine 21-Beta-D-Glucosyltransferase, EC 2.4.1.219
   Vomilenine + UDP-GLUCOSE <-> UDP + Raucaffricine  (cytosol)

9. RXN-8223
   Strictosidine aglycone <-> H2O + 4,21-Dehydrogeissoschizine  (cytosol)

10. rxn43387_c
   S-Adenosyl-L-methionine + 17-O-Acetylnorajmaline <-> S-Adenosyl-homocysteine + H+ + 17-O-Acetylajmaline  (cytosol)

11. rxn48504_c
   S-Adenosyl-L-methionine + Norajmaline <-> S-Adenosyl-homocysteine + H+ + ajmaline  (cytosol)

12. rxn40834_c, EC 3.1.1.80
   H2O + 17-O-Acetylajmaline <-> Acetate + H+ + ajmaline  (cytosol)

Subsystem: ajmaline and sarpagine biosynthesis